Model Exported from COBRA Toolbox (emilpaulitz/PCM): Pentose phosphate pathway
Organism: an organism or community that the file does not name
14 reactions and 8 genes.

- H2O, water + Glucono-delta-lactone-6-phosphate → H+, proton + 6-Phospho-D-gluconate in the chloroplast. 6-Phosphogluconolactonase (EC 3.1.1.31), encoded by ATKyr_1_5G31210.
- Adenosine 5-triphosphate + H+, proton + D-Fructose 6-phosphate → Adenosine 5-diphosphate + Fructose 1,6-bisphosphate in the chloroplast. ATP:D-fructose-6-phosphate 1-phosphotransferase (EC 2.7.1.11), encoded by ATKyr_1_2G23600.
- Adenosine 5-diphosphate + 2-Deoxy-D-ribose 5-phosphate → Adenosine 5-triphosphate + H+, proton + Deoxyribose in the chloroplast. ATP:2-deoxy-D-ribose 5-phosphotransferase, encoded by ATKyr_1_1G25940. Imported from aragem model, gpr from Uniprot
- Adenosine 5-triphosphate + H+, proton + D-Fructose 6-phosphate → Adenosine 5-diphosphate + Fructose 1,6-bisphosphate in the chloroplast. ATP:D-fructose-6-phosphate 1-phosphotransferase (EC 2.7.1.11), encoded by ATKyr_1_5G60280.
- Adenosine 5-triphosphate + D-Gluconic acid → Adenosine 5-diphosphate + 2 H+, proton + 6-Phospho-D-gluconate in the chloroplast. ATP:D-gluconate 6-phosphotransferase, no gene assigned. Evidence and GPR from Uniprot or BRENDA
- 2 H+, proton + D-Ribose 5-phosphate → alpha-D-Ribose 1-phosphate in the chloroplast. D-Ribose 1,5-phosphomutase (reversible), encoded by ATKyr_1_5G50740.
- alpha-D-Ribose 1-phosphate → 2 H+, proton + D-Ribose 5-phosphate in the chloroplast. D-Ribose 1,5-phosphomutase, encoded by ATKyr_1_5G50740.
- beta-D-Glucose + NAD+ → NADH + H+, proton + D-Glucono-1,5-lactone in the chloroplast. beta-D-glucose:NAD+ 1-oxoreductase, encoded by ATKyr_1_1G32520. Evidence and GPR from Uniprot or BRENDA
- H2O, water + D-Glucono-1,5-lactone → D-Gluconic acid in the chloroplast. D-glucono-1,5-lactone lactonohydrolase, no gene assigned. Evidence and GPR from Uniprot or BRENDA
- beta-D-Glucose + NAD+ → NADH + H+, proton + D-Glucono-1,5-lactone in the chloroplast. beta-D-glucose:NAD+ 1-oxoreductase, encoded by ATKyr_1_5G20920. Evidence and GPR from Uniprot or BRENDA
- beta-D-Glucose + NAD+ → NADH + H+, proton + D-Glucono-1,5-lactone in the chloroplast. beta-D-glucose:NAD+ 1-oxoreductase, encoded by ATKyr_1_5G36080. Evidence and GPR from Uniprot or BRENDA
- NADP+ + beta-D-Glucose → NADPH + H+, proton + D-Glucono-1,5-lactone in the chloroplast. beta-D-glucose:NADP+ 1-oxoreductase, encoded by ATKyr_1_1G32520. Evidence and GPR from Uniprot or BRENDA
- NADP+ + beta-D-Glucose → NADPH + H+, proton + D-Glucono-1,5-lactone in the chloroplast. beta-D-glucose:NADP+ 1-oxoreductase, encoded by ATKyr_1_5G20920. Evidence and GPR from Uniprot or BRENDA
- NADP+ + beta-D-Glucose → NADPH + H+, proton + D-Glucono-1,5-lactone in the chloroplast. beta-D-glucose:NADP+ 1-oxoreductase, encoded by ATKyr_1_5G36080. Evidence and GPR from Uniprot or BRENDA

Genes: ATKyr_1_5G31210, ATKyr_1_2G23600, ATKyr_1_5G60280, ATKyr_1_5G50740, ATKyr_1_1G32520, ATKyr_1_5G20920, ATKyr_1_5G36080, ATKyr_1_1G25940